AGORA2 Klebsiella pneumoniae VAKPC278: Flavonoid, isoflavonoid, and polyphenol metabolism
Organism: Klebsiella pneumoniae VAKPC278
23 reactions and 22 genes.
Reactions are grouped by the subsystem they have in other AGORA2 strains.

1. S-Adenosyl-L-methionine:cytochrome-c-L-lysine N6-methyltransferase
   Protein N6,N6-dimethyl-L-lysine + S-Adenosyl-L-methionine <-> Protein N6,N6,N6-trimethyl-L-lysine + S-Adenosyl-L-homocysteine  (cytoplasm)
   Genes: Y976_RS16300

2. S-Adenosyl-L-methionine:calmodulin-L-lysine N6-methyltransferase
   S-Adenosyl-L-methionine + Calmodulin L-lysine <-> S-Adenosyl-L-homocysteine + Calmodulin N6-methyl-L-lysine + H+  (cytoplasm)
   Genes: Y976_RS16300

3. S-adenosyl-L-methionine:16-methoxy-2,3-dihydro-3-hydroxytabersonine N-methyltransferase
   16-Methoxy-2,3-dihydro-3-hydroxytabersonine + S-Adenosyl-L-methionine <-> S-Adenosyl-L-homocysteine + Deacetoxyvindoline + H+  (cytoplasm)
   Genes: WP_002888841.1 or Y976_RS04755

4. S-Adenosyl-L-methionine:5,7,4-trihydroxyflavone 4-O-methyltransferase
   S-Adenosyl-L-methionine + Apigenin <-> Acacetin + S-Adenosyl-L-homocysteine + H+  (cytoplasm)
   Genes: Y976_RS19490 or WP_016197620.1

5. 2,7-dihydroxy-4-methoxyisoflavanone hydro-lyase
   2,7-Dihydroxy-4-methoxyisoflavanone <-> Formononetin + H2O  (cytoplasm)
   Genes: WP_002894164.1

6. hydroxycinnamoyl-CoA:anthocyanidin 3,5-diglucoside 5-O-glucoside-6-O-hydroxycinnamoyltransferase
   Caffeoyl-CoA + Pelargonidin 3,5-di-beta-D-glucoside <-> CoA + H+ + Pelargonidin 3-glucoside 5-caffeoylglucoside  (cytoplasm)
   Genes: Y976_RS08965

7. hydroxycinnamoyl-CoA:anthocyanidin 3,5-diglucoside 5-O-glucoside-6-O-hydroxycinnamoyltransferase
   Caffeoyl-CoA + Delphinidin 3,5-diglucoside <-> CoA + Delphinidin 3-glucoside 5-caffoyl-glucoside + H+  (cytoplasm)
   Genes: Y976_RS08965

8. hydroxycinnamoyl-CoA:anthocyanidin 3,5-diglucoside 5-O-glucoside-6-O-hydroxycinnamoyltransferase
   4-coumaroyl-CoA(4-) + Pelargonidin 3,5-di-beta-D-glucoside <-> Pelargonidin 3-O-beta-D-glucoside 5-O-(6-coumaroyl-beta-D-glucoside) + CoA  (cytoplasm)
   Genes: Y976_RS08965

9. hydroxycinnamoyl-CoA:anthocyanidin 3,5-diglucoside 5-O-glucoside-6-O-hydroxycinnamoyltransferase
   4-coumaroyl-CoA(4-) + Delphinidin 3,5-diglucoside <-> Delphinidin 3-O-beta-D-glucoside 5-O-(6-coumaroyl-beta-D-glucoside) + CoA  (cytoplasm)
   Genes: Y976_RS08965

10. hydroxycinnamoyl-CoA:anthocyanidin 3,5-diglucoside 5-O-glucoside-6-O-hydroxycinnamoyltransferase
   Caffeoyl-CoA + Cyanin <-> Cyanidin 3-glucoside 5-caffeoylglucoside + CoA + H+  (cytoplasm)
   Genes: Y976_RS08965

11. hydroxycinnamoyl-CoA:anthocyanidin 3,5-diglucoside 5-O-glucoside-6-O-hydroxycinnamoyltransferase
   4-coumaroyl-CoA(4-) + Cyanin <-> Cyanidin 3-O-beta-D-glucoside 5-O-(6-coumaroyl-beta-D-glucoside) + CoA  (cytoplasm)
   Genes: Y976_RS08965

12. 2-hydroxy-2,3-dihydrogenistein hydro-lyase (genistein-forming)
   2-Hydroxy-2,3-dihydrogenistein <-> Genistein + H2O  (cytoplasm)
   Genes: WP_002894164.1

13. Malonyl-CoA:anthranilate N-malonyltransferase
   anthranilate + Malonyl-CoA <-> CoA + N-Malonylanthranilate  (cytoplasm)
   Genes: Y976_RS04560 or WP_002889295.1

14. (R)-mandelate:NAD+ 2-oxidoreductase
   NAD+ + (R)-Mandelate <-> Benzoylformate + H+ + NADH  (cytoplasm)
   Genes: WP_002920570.1 or WP_002913227.1 or WP_004884666.1 or Y976_RS20290 or Y976_RS10560

15. quercetin:oxygen 2,3-oxidoreductase (decyclizing)
   O2 + Quercetin <-> 2-Protocatechoylphloroglucinolcarboxylate + carbon monoxide  (cytoplasm)
   Genes: WP_002920779.1 or WP_002898931.1

16. (R)-(+)-Citronellal:NAD+ Oxidoreductase
   H2O + NAD+ + (R)-(+)-Citronellal <-> Citronellate + 2 H+ + NADH  (cytoplasm)
   Genes: WP_004884666.1 or Y976_RS20290 or WP_002920570.1 or WP_002913227.1 or Y976_RS10560

17. (S)-(-)-Citronellal:NAD+ Oxidoreductase
   H2O + NAD+ + (S)-3,7-Dimethyloct-6-enal <-> Citronellate + 2 H+ + NADH  (cytoplasm)
   Genes: Y976_RS10560 or Y976_RS20290 or WP_004884666.1 or WP_002913227.1 or WP_002920570.1

18. UDPglucose:trans-cinnamate beta-D-glucosyltransferase
   trans-Cinnamate + UDPglucose <-> trans-Cinnamoyl beta-D-glucoside + UDP  (cytoplasm)
   Genes: WP_002883321.1

19. 2,7,4-trihydroxyisoflavanone hydro-lyase (daidzein-forming)
   2,7,4-Trihydroxyisoflavanone <-> Daidzein + H2O  (cytoplasm)
   Genes: WP_002894164.1

20. thiomorpholine-3-carboxylate:NADP+ 5,6-oxidoreductase
   NADP+ + Thiomorpholine 3-carboxylate <-> 3,4-Dehydrothiomorpholine-3-carboxylate + H+ + NADPH  (cytoplasm)
   Genes: WP_002898812.1 or Y976_RS24275

21. thiomorpholine-3-carboxylate:NAD+ 5,6-oxidoreductase
   NAD+ + Thiomorpholine 3-carboxylate <-> 3,4-Dehydrothiomorpholine-3-carboxylate + H+ + NADH  (cytoplasm)
   Genes: WP_002898812.1 or Y976_RS24275

22. violaxanthin-neoxanthin isomerase (epoxide-opening)
   Violaxanthin <-> Neoxanthin  (cytoplasm)
   Genes: Y976_RS05465 or Y976_RS01370 or Y976_RS20215

23. violaxanthin-neoxanthin isomerase (epoxide-opening)
   9-cis-Neoxanthin <-> 9-cis-Violaxanthin  (cytoplasm)
   Genes: Y976_RS05465 or Y976_RS20215 or Y976_RS01370